Cardiolipin Biosynthesis CL(i-13:0/i-13:0/i-19:0/a-25:0) (SMP0057445, PW058366)

Organism: Homo sapiens
Category: Disease

Summary
Cardiolipin (CL) is an important component of the inner mitochondrial membrane where it constitutes about 20% of the total lipid composition. It is essential for the optimal function of numerous enzymes that are involved in mitochondrial energy metabolism. (Wikipedia) Cardiolipin biosynthesis occurs mainly in the mitochondria, but there also exists an alternative synthesis route for CDP-diacylglycerol that takes place in the endoplasmic reticulum. This second route may supplement this pathway. All membrane-localized enzymes are coloured dark green in the image. First, dihydroxyacetone phosphate (or glycerone phosphate) from glycolysis is used by the cytosolic enzyme glycerol-3-phosphate dehydrogenase [NAD(+)] to synthesize sn-glycerol 3-phosphate. Second, the mitochondrial outer membrane enzyme glycerol-3-phosphate acyltransferase esterifies an acyl-group to the sn-1 position of sn-glycerol 3-phosphate to form 1-acyl-sn-glycerol 3-phosphate (lysophosphatidic acid or LPA). Third, the enzyme 1-acyl-sn-glycerol-3-phosphate acyltransferase converts LPA into phosphatidic acid (PA or 1,2-diacyl-sn-glycerol 3-phosphate) by esterifying an acyl-group to the sn-2 position of the glycerol backbone. PA is then transferred to the inner mitochondrial membrane to continue cardiolipin synthesis. Fourth, magnesium-dependent phosphatidate cytidylyltransferase catalyzes the conversion of PA into CDP-diacylglycerol. Fifth, CDP-diacylglycerol--glycerol-3-phosphate 3-phosphatidyltransferase synthesizes phosphatidylglycerophosphate (PGP). Sixth, phosphatidylglycerophosphatase and protein-tyrosine phosphatase dephosphorylates PGP to form phosphatidylglycerol (PG). Last, cardiolipin synthase catalyzes the synthesis of cardiolipin by transferring a phosphatidyl group from a second CDP-diacylglycerol to PG. It requires a divalent metal cation cofactor. Newly synthesized cardiolipins undergo remodeling, a process carried out by the enzyme tafazzin. A mutated tafazzin gene disrupts this post-synthetic remodeling and causes Barth syndrome (BTHS), an X-linked human disease (PMID: 16973164). BTHS patients seem to lack acyl specificity and consequently, many potential cardiolipin species can exist (PMID: 16226238).

Proteins
Phosphatidate cytidylyltransferase 2 (CDS2, O95674); Cardiolipin synthase (CRLS1, Q9UJA2); CDP-diacylglycerol--glycerol-3-phosphate 3-phosphatidyltransferase, mitochondrial (PGS1, Q32NB8); Glycerol-3-phosphate acyltransferase 1, mitochondrial (GPAM, Q9HCL2); Glycerol-3-phosphate dehydrogenase [NAD(+)], cytoplasmic (GPD1, P21695); Phosphatidylglycerophosphatase and protein-tyrosine phosphatase 1 (PTPMT1, Q8WUK0); 1-acyl-sn-glycerol-3-phosphate acyltransferase epsilon (AGPAT5, Q9NUQ2)

Metabolites
CDP-DG(i-13:0/i-13:0); CDP-DG(i-19:0/a-25:0); CL(i-13:0/i-13:0/i-19:0/a-25:0); Coenzyme A; Cytidine monophosphate; Cytidine triphosphate; Dihydroxyacetone phosphate; Glycerol 3-phosphate; Hydrogen Ion; Isotridecanoyl-CoA; LPA(i-13:0/0:0); NAD; NADH; PA(i-13:0/i-13:0); PG(i-13:0/i-13:0); PGP(i-13:0/i-13:0); Phosphate; Pyrophosphate; Water

Reactions
1. NADH + Dihydroxyacetone phosphate + Hydrogen Ion => NAD + Glycerol 3-phosphate; enzyme: Glycerol-3-phosphate dehydrogenase [NAD(+)], cytoplasmic (GPD1)
2. Isotridecanoyl-CoA + Glycerol 3-phosphate => Coenzyme A + LPA(i-13:0/0:0); enzyme: Glycerol-3-phosphate acyltransferase 1, mitochondrial (GPAM)
3. LPA(i-13:0/0:0) + Isotridecanoyl-CoA => Coenzyme A + PA(i-13:0/i-13:0); enzyme: 1-acyl-sn-glycerol-3-phosphate acyltransferase epsilon (AGPAT5)
4. Cytidine triphosphate + PA(i-13:0/i-13:0) => CDP-DG(i-13:0/i-13:0) + Pyrophosphate; enzyme: Phosphatidate cytidylyltransferase 2 (CDS2); EC 2.7.7.41
5. CDP-DG(i-13:0/i-13:0) + Glycerol 3-phosphate => Cytidine monophosphate + PGP(i-13:0/i-13:0); enzyme: CDP-diacylglycerol--glycerol-3-phosphate 3-phosphatidyltransferase, mitochondrial (PGS1); EC 2.7.8.5
6. Water + PGP(i-13:0/i-13:0) => Phosphate + PG(i-13:0/i-13:0); enzyme: Phosphatidylglycerophosphatase and protein-tyrosine phosphatase 1 (PTPMT1)
7. CDP-DG(i-19:0/a-25:0) + PG(i-13:0/i-13:0) => Cytidine monophosphate + CL(i-13:0/i-13:0/i-19:0/a-25:0); enzyme: Cardiolipin synthase (CRLS1)

Linked pathways
Glycolysis via Dihydroxyacetone phosphate

References
PMID 16678169, PMID 21173190, PMID 22409430, PMID 18238778, PMID 16460752, PMID 24549054, PMID 7772607, PMID 14702039, PMID 17974005